One subsystem of Path2Models BMID000000140229, a genome-scale metabolic model of Corynebacterium diphtheriae (strain VA01): 2 reactions and 4 genes.
The model assigns no subsystems; reactions are grouped by the KEGG pathway of their KEGG reaction, so a group may be only a fragment of its pathway. Arrows are two-way because the pipeline did not curate directions.

1. (S)-3-Hydroxybutanoyl-CoA hydro-lyase, EC 4.2.1.-, 4.2.1.116, 4.2.1.17, 4.2.1.55
   H2O + crotonoyl-CoA(4-) ⇌ (S)-3-hydroxybutanoyl-CoA(4-)  (intracellular)
   Genes: CDVA01_0675 or MetaCyc_GHYD_697_MONOMER or MetaCyc_GHYD_787_MONOMER

2. Glutaryl-CoA:dihydrolipoamide S-succinyltransferase, EC 2.3.1.61
   dihydrolipoylprotein + glutaryl-CoA(5-) ⇌ CoA + [Dihydrolipoyllysine-residue succinyltransferase] S-glutaryldihydrolipoyllysine  (intracellular)
   Genes: CDVA01_1512

Genes: CDVA01_0675, MetaCyc_GHYD_697_MONOMER, MetaCyc_GHYD_787_MONOMER, CDVA01_1512

Subsystem: Lysine degradation